One subsystem of Path2Models BMID000000141328, a genome-scale metabolic model of Bifidobacterium animalis subsp. lactis (strain Bl-04 / DGCC2908 / RB 4825 / SD5219): 44 reactions and 7 genes.
The model assigns no subsystems; reactions are grouped by the KEGG pathway of their KEGG reaction, so a group may be only a fragment of its pathway. Arrows are two-way because the pipeline did not curate directions.

reaction | equation | compartment | EC | gene rule | PMID
acetyl-CoA:[acyl-carrier-protein] S-acetyltransferase | CoA + acetyl-[acyl-carrier protein] <=> acetyl-CoA(4-) + holo-[acyl-carrier protein] | intracellular | 2.3.1.179, 2.3.1.180, 2.3.1.38, 2.3.1.41, 2.3.1.85, 2.3.1.86 | Balac_0317 | -
Acyl-[acyl-carrier-protein]:malonyl-[acyl-carrier-protein] C-acyltransferase (decarboxylating) | acetyl-[acyl-carrier protein] + carboxyacetyl-[acyl-carrier protein] <=> acetoacetyl-[acyl-carrier protein] + CO(2) + holo-[acyl-carrier protein] | intracellular | 2.3.1.179, 2.3.1.180, 2.3.1.41, 2.3.1.85, 2.3.1.86 | Balac_0317 | -
butyryl-[acyl-carrier protein]:malonyl-[acyl-carrier-protein] C-acyltransferase (decarboxylating) | CO(2) + 3-Oxohexanoyl-[acp] + holo-[acyl-carrier protein] <=> carboxyacetyl-[acyl-carrier protein] + Butyryl-[acp] | intracellular | 2.3.1.179, 2.3.1.180, 2.3.1.41, 2.3.1.85, 2.3.1.86 | Balac_0317 | -
Butyryl-[acyl-carrier protein]:malonyl-CoA C-acyltransferase(decarboxylating, oxoacyl- and enoyl-reducing) | H(+) + NADH(2-) + But-2-enoyl-[acyl-carrier protein] <=> Butyryl-[acp] + NAD(+) | intracellular | 1.3.1.9, 2.3.1.86 | Balac_0317 | -
Butyryl-[acyl-carrier protein]:malonyl-CoA C-acyltransferase(decarboxylating, oxoacyl- and enoyl-reducing and thioester-hydrolysing) | H(+) + But-2-enoyl-[acyl-carrier protein] + NADPH <=> Butyryl-[acp] + NADP(+) | intracellular | 1.3.1.10 | Balac_0317 | -
(3R)-3-Hydroxybutanoyl-[acyl-carrier protein]:NADP+ oxidoreductase | H(+) + acetoacetyl-[acyl-carrier protein] + NADPH <=> NADP(+) + (3R)-3-Hydroxybutanoyl-[acyl-carrier protein] | intracellular | 1.1.1.100, 2.3.1.85, 2.3.1.86 | Balac_0317 | -
(3R)-3-Hydroxybutanoyl-[acyl-carrier-protein] hydro-lyase | H2O + But-2-enoyl-[acyl-carrier protein] <=> (3R)-3-Hydroxybutanoyl-[acyl-carrier protein] | intracellular | 4.2.1.58, 4.2.1.59 | Balac_0317 | -
(3R)-3-Hydroxyhexanoyl-[acyl-carrier-protein]:NADP+ oxidoreductase | H(+) + 3-Oxohexanoyl-[acp] + NADPH <=> (R)-3-Hydroxyhexanoyl-[acp] + NADP(+) | intracellular | 1.1.1.100, 2.3.1.85, 2.3.1.86 | Balac_0317 | -
(3R)-3-Hydroxybutanoyl-[acyl-carrier-protein] hydro-lyase | H2O + trans-Hex-2-enoyl-[acp] <=> (R)-3-Hydroxyhexanoyl-[acp] | intracellular | 2.3.1.85, 2.3.1.86, 4.2.1.58, 4.2.1.59 | Balac_0317 | -
(3R)-3-Hydroxyoctanoyl-[acyl-carrier-protein]:NADP+ oxidoreductase | H(+) + 3-Oxooctanoyl-[acp] + NADPH <=> (3R)-3-Hydroxyoctanoyl-[acyl-carrier protein] + NADP(+) | intracellular | 1.1.1.100, 2.3.1.85, 2.3.1.86 | Balac_0317 | -
(3R)-3-Hydroxybutanoyl-[acyl-carrier-protein] hydro-lyase | H2O + trans-Oct-2-enoyl-[acp] <=> (3R)-3-Hydroxyoctanoyl-[acyl-carrier protein] | intracellular | 2.3.1.85, 2.3.1.86, 4.2.1.58, 4.2.1.59, 4.2.1.61 | Balac_0317 | -
(3R)-3-Hydroxydecanoyl-[acyl-carrier-protein]:NADP+ oxidoreductase | H(+) + 3-Oxodecanoyl-[acp] + NADPH <=> (3R)-3-Hydroxydecanoyl-[acyl-carrier protein] + NADP(+) | intracellular | 1.1.1.100, 2.3.1.85, 2.3.1.86 | Balac_0317 | -
(3R)-3-Hydroxybutanoyl-[acyl-carrier-protein] hydro-lyase | H2O + trans-Dec-2-enoyl-[acp] <=> (3R)-3-Hydroxydecanoyl-[acyl-carrier protein] | intracellular | 2.3.1.85, 2.3.1.86, 4.2.1.58, 4.2.1.59, 4.2.1.60, 4.2.1.61 | Balac_0317 | -
(3R)-3-Hydroxytetradecanoyl-[acyl-carrier-protein]:NADP+ oxidoreductase | H(+) + 3-Oxotetradecanoyl-[acp] + NADPH <=> (3R)-3-Hydroxytetradecanoyl-[acyl-carrier protein] + NADP(+) | intracellular | 1.1.1.100, 2.3.1.85, 2.3.1.86 | Balac_0317 | -
(3R)-3-Hydroxypalmitoyl-[acyl-carrier-protein] hydro-lyase | H2O + trans-Tetradec-2-enoyl-[acp] <=> (3R)-3-Hydroxytetradecanoyl-[acyl-carrier protein] | intracellular | 2.3.1.85, 2.3.1.86, 4.2.1.59, 4.2.1.61 | Balac_0317 | -
(3R)-3-Hydroxypalmitoyl-[acyl-carrier-protein]:NADP+ oxidoreductase | H(+) + 3-oxopalmitoyl-[acyl-carrier protein] + NADPH <=> (3R)-3-Hydroxypalmitoyl-[acyl-carrier protein] + NADP(+) | intracellular | 1.1.1.100, 2.3.1.85, 2.3.1.86 | Balac_0317 | -
(3R)-3-Hydroxypalmitoyl-[acyl-carrier-protein] hydro-lyase | H2O + trans-Hexadec-2-enoyl-[acp] <=> (3R)-3-Hydroxypalmitoyl-[acyl-carrier protein] | intracellular | 2.3.1.85, 2.3.1.86, 4.2.1.59, 4.2.1.61 | Balac_0317 | -
(3R)-3-Hydroxydodecanoyl-[acyl-carrier-protein]:NADP+ oxidoreductase | H(+) + 3-Oxododecanoyl-[acp] + NADPH <=> (R)-3-Hydroxydodecanoyl-[acp] + NADP(+) | intracellular | 1.1.1.100, 2.3.1.85, 2.3.1.86 | Balac_0317 | -
(3R)-3-Hydroxybutanoyl-[acyl-carrier-protein] hydro-lyase | H2O + trans-Dodec-2-enoyl-[acp] <=> (R)-3-Hydroxydodecanoyl-[acp] | intracellular | 2.3.1.85, 2.3.1.86, 4.2.1.58, 4.2.1.59, 4.2.1.60, 4.2.1.61 | Balac_0317 | -
R07763 | H(+) + 3-Oxostearoyl-[acp] + NADPH <=> 3-Hydroxyoctadecanoyl-[acp] + NADP(+) | intracellular | 1.1.1.100 | Balac_0317 | -
R07764 | H2O + (2E)-Octadecenoyl-[acp] <=> 3-Hydroxyoctadecanoyl-[acp] | intracellular | 4.2.1.134 | Balac_0317 | -
Hexadecanoyl-[acyl-carrier protein:malonyl-CoA C-acyltransferase(decarboxylating, oxoacyl- and enoyl-reducing and thioester-hydrolysing) | H(+) + trans-Hexadec-2-enoyl-[acp] + NADPH <=> NADP(+) + palmitoyl-[acyl-carrier protein] | intracellular | 1.3.1.10, 2.3.1.85 | Balac_0317 | -
Hexadecanoyl-[acyl-carrier protein]:malonyl-CoA C-acyltransferase(decarboxylating, oxoacyl- and enoyl-reducing) | H(+) + NADH(2-) + trans-Hexadec-2-enoyl-[acp] <=> NAD(+) + palmitoyl-[acyl-carrier protein] | intracellular | 1.3.1.9, 2.3.1.86 | Balac_0317 | -
R07762 | CO(2) + 3-Oxostearoyl-[acp] + holo-[acyl-carrier protein] <=> carboxyacetyl-[acyl-carrier protein] + palmitoyl-[acyl-carrier protein] | intracellular | 2.3.1.179, 2.3.1.199, 2.3.1.41 | Balac_0317 | -
Oleoyl-[acyl-carrier protein] hydrolase | H2O + palmitoyl-[acyl-carrier protein] <=> H(+) + palmitate + holo-[acyl-carrier protein] | intracellular | 2.3.1.85, 3.1.2.14 | Balac_0317 | -
hexanoyl-[acyl-carrier protein]:malonyl-[acyl-carrier-protein] C-acyltransferase (decarboxylating) | CO(2) + 3-Oxooctanoyl-[acp] + holo-[acyl-carrier protein] <=> carboxyacetyl-[acyl-carrier protein] + Hexanoyl-[acp] | intracellular | 2.3.1.179, 2.3.1.180, 2.3.1.41, 2.3.1.85, 2.3.1.86 | Balac_0317 | -
Hexanoyl-[acyl-carrier protein]:malonyl-CoA C-acyltransferase(decarboxylating, oxoacyl- and enoyl-reducing) | H(+) + NADH(2-) + trans-Hex-2-enoyl-[acp] <=> Hexanoyl-[acp] + NAD(+) | intracellular | 1.3.1.9, 2.3.1.86 | Balac_0317 | -
Hexanoyl-[acyl-carrier protein]:oxoacyl- and enoyl-reducing and thioester-hydrolysing) | H(+) + trans-Hex-2-enoyl-[acp] + NADPH <=> Hexanoyl-[acp] + NADP(+) | intracellular | 1.3.1.10, 2.3.1.85 | Balac_0317 | -
Tetradecanoyl-[acyl-carrier protein]:malonyl-CoA C-acyltransferase(decarboxylating, oxoacyl- and enoyl-reducing and thioester-hydrolysing) | H(+) + trans-Tetradec-2-enoyl-[acp] + NADPH <=> NADP(+) + myristoyl-[acyl-carrier protein] | intracellular | 1.3.1.10, 2.3.1.85 | Balac_0317 | -
Tetradecanoyl-[acyl-carrier protein]:malonyl-[acyl-carrier-protein] C-acyltransferase (decarboxylating) | CO(2) + 3-oxopalmitoyl-[acyl-carrier protein] + holo-[acyl-carrier protein] <=> carboxyacetyl-[acyl-carrier protein] + myristoyl-[acyl-carrier protein] | intracellular | 2.3.1.179, 2.3.1.180, 2.3.1.41, 2.3.1.85, 2.3.1.86 | Balac_0317 | -
Octanoyl-[acyl-carrier protein]:malonyl-[acyl-carrier-protein] C-acyltransferase (decarboxylating) | CO(2) + 3-Oxodecanoyl-[acp] + holo-[acyl-carrier protein] <=> carboxyacetyl-[acyl-carrier protein] + octanoyl-[acyl-carrier protein] | intracellular | 2.3.1.179, 2.3.1.180, 2.3.1.41, 2.3.1.85, 2.3.1.86 | Balac_0317 | -
Decanoyl-[acyl-carrier protein]:malonyl-[acyl-carrier-protein] C-acyltransferase (decarboxylating) | CO(2) + 3-Oxododecanoyl-[acp] + holo-[acyl-carrier protein] <=> decanoyl-[acyl-carrier protein] + carboxyacetyl-[acyl-carrier protein] | intracellular | 2.3.1.179, 2.3.1.180, 2.3.1.41, 2.3.1.85, 2.3.1.86 | Balac_0317 | -
Decanoyl-[acyl-carrier protein]:malonyl-CoA C-acyltransferase(decarboxylating, oxoacyl- and enoyl-reducing) | H(+) + NADH(2-) + trans-Dec-2-enoyl-[acp] <=> decanoyl-[acyl-carrier protein] + NAD(+) | intracellular | 1.3.1.9, 2.3.1.86 | Balac_0317 | -
Decanoyl-[acyl-carrier protein]:malonyl-CoA C-acyltransferase(decarboxylating, oxoacyl- and enoyl-reducing and thioester-hydrolysing) | H(+) + trans-Dec-2-enoyl-[acp] + NADPH <=> decanoyl-[acyl-carrier protein] + NADP(+) | intracellular | 1.3.1.10, 2.3.1.85 | Balac_0317 | -
Dodecanoyl-[acyl-carrier protein]: malonyl-CoA C-acyltransferase(decarboxylating, oxoacyl- and enoyl-reducing and thioester-hydrolysing) | H(+) + trans-Dodec-2-enoyl-[acp] + NADPH <=> NADP(+) + a dodecanoyl-[acp] | intracellular | 1.3.1.10, 2.3.1.85 | Balac_0317 | -
dodecanoyl-[acyl-carrier-protein]:malonyl-[acyl-carrier-protein] C-acyltransferase (decarboxylating) | CO(2) + 3-Oxotetradecanoyl-[acp] + holo-[acyl-carrier protein] <=> carboxyacetyl-[acyl-carrier protein] + a dodecanoyl-[acp] | intracellular | 2.3.1.179, 2.3.1.180, 2.3.1.41, 2.3.1.85, 2.3.1.86 | Balac_0317 | -
Dodecanoyl-[acyl-carrier protein]:malonyl-CoA C-acyltransferase(decarboxylating, oxoacyl- and enoyl-reducing) | H(+) + NADH(2-) + trans-Dodec-2-enoyl-[acp] <=> a dodecanoyl-[acp] + NAD(+) | intracellular | 1.3.1.9, 2.3.1.86 | Balac_0317 | -
Octanoyl-[acyl-carrier protein]:malonyl-CoA C-acyltransferase(decarboxylating, oxoacyl- and enoyl-reducing) | H(+) + NADH(2-) + trans-Oct-2-enoyl-[acp] <=> NAD(+) + octanoyl-[acyl-carrier protein] | intracellular | 1.3.1.9, 2.3.1.86 | Balac_0317 | -
Tetradecanoyl-[acyl-carrier protein]:malonyl-CoA C-acyltransferase(decarboxylating, oxoacyl- and enoyl-reducing) | H(+) + NADH(2-) + trans-Tetradec-2-enoyl-[acp] <=> myristoyl-[acyl-carrier protein] + NAD(+) | intracellular | 1.3.1.9, 2.3.1.86 | Balac_0317 | -
R07765 | H(+) + NADH(2-) + (2E)-Octadecenoyl-[acp] <=> Octadecanoyl-[acyl-carrier protein] + NAD(+) | intracellular | 1.3.1.93 | Balac_0317 | -
R08163 | stearate + holo-[acyl-carrier protein] <=> Octadecanoyl-[acyl-carrier protein] + H2O | intracellular | 3.1.2.14 | Balac_0317 | -
Octanoyl-[acyl-carrier protein]:malonyl-CoA C-acyltransferase(decarboxylating, oxoacyl- and enoyl-reducing and thioester-hydrolysing) | H(+) + trans-Oct-2-enoyl-[acp] + NADPH <=> NADP(+) + octanoyl-[acyl-carrier protein] | intracellular | 1.3.1.10, 2.3.1.85 | Balac_0317 | -
Palmitate:CoA ligase (AMP-forming) | diphosphate(3-) + AMP + palmitoyl-CoA <=> palmitate + CoA + ATP | intracellular | 6.2.1.12, 6.2.1.3 | Balac_0678 or Balac_0771 or Balac_0903 or Balac_1406 | -
Acetyl-CoA:carbon-dioxide ligase (ADP-forming) | H(+) + malonyl-CoA(5-) + ADP + phosphate <=> acetyl-CoA(4-) + ATP + bicarbonate | intracellular | 6.4.1.2 | Balac_0141 or Balac_0315 | -

Subsystem: Fatty acid biosynthesis